Purine and Pyrimidine Biosynthesis in Numidum massiliense mt3
Subsystem of EMBL GEMs Numidum massiliense mt3, a genome-scale metabolic model of Numidum massiliense mt3. It holds 19 reactions and 20 genes.
The model file names no subsystems; reactions are grouped by the subsystem or pathway that their identifiers have in BiGG, VMH, KEGG or MetaCyc, so a group may be only a fragment of its pathway.

reaction | equation | compartment | EC | gene rule | PMID
ADSS: Adenylosuccinate synthase | L-Aspartate + GTP + IMP -> N6-(1,2-Dicarboxyethyl)-AMP + GDP + 2 H+ + Phosphate | cytosol | 6.3.4.4 | WP_054951131.1 | -
ADSL1r: Adenylsuccinate lyase | N6-(1,2-Dicarboxyethyl)-AMP <-> AMP + Fumarate | cytosol | 4.3.2.2 | WP_054950862.1 or WP_054951351.1 | -
ADSL2r: Adenylosuccinate lyase | (S)-2-[5-Amino-1-(5-phospho-D-ribosyl)imidazole-4-carboxamido]succinate <-> 5-Amino-1-(5-Phospho-D-ribosyl)imidazole-4-carboxamide + Fumarate | cytosol | 4.3.2.2 | WP_054950862.1 or WP_054951351.1 | -
AICART: Phosphoribosylaminoimidazolecarboxamide formyltransferase | 10-Formyltetrahydrofolate + 5-Amino-1-(5-Phospho-D-ribosyl)imidazole-4-carboxamide <-> 5-Formamido-1-(5-phospho-D-ribosyl)imidazole-4-carboxamide + 5,6,7,8-Tetrahydrofolate | cytosol | 2.1.2.3 | WP_054950857.1 | -
GARFT: Phosphoribosylglycinamide formyltransferase | 10-Formyltetrahydrofolate + N1-(5-Phospho-D-ribosyl)glycinamide <-> N2-Formyl-N1-(5-phospho-D-ribosyl)glycinamide + H+ + 5,6,7,8-Tetrahydrofolate | cytosol | 2.1.2.2 | WP_054950858.1 | -
PRFGS: Phosphoribosylformylglycinamidine synthase | ATP + N2-Formyl-N1-(5-phospho-D-ribosyl)glycinamide + L-Glutamine + H2O -> ADP + 2-(Formamido)-N1-(5-phospho-D-ribosyl)acetamidine + L-Glutamate + H+ + Phosphate | cytosol | 6.3.5.3 | - | -
PRAIS: Phosphoribosylaminoimidazole synthase | ATP + 2-(Formamido)-N1-(5-phospho-D-ribosyl)acetamidine -> ADP + 5-amino-1-(5-phospho-D-ribosyl)imidazole + 2 H+ + Phosphate | cytosol | 6.3.3.1 | WP_074011177.1 | -
ASPCT: Aspartate carbamoyltransferase | L-Aspartate + Carbamoyl phosphate -> N-Carbamoyl-L-aspartate + H+ + Phosphate | cytosol | 2.1.3.2 | WP_074011096.1 | -
DHORTS: Dihydroorotase | (S)-Dihydroorotate + H2O <-> N-Carbamoyl-L-aspartate + H+ | cytosol | 3.5.2.3 | WP_054949964.1 | -
CTPS2: CTP synthase (glutamine) | ATP + L-Glutamine + H2O + UTP -> ADP + CTP + L-Glutamate + 2 H+ + Phosphate | cytosol | 6.3.4.2 | WP_054951164.1 | -
DHORDi: Dihydoorotic acid dehydrogenase  irreversible | (S)-Dihydroorotate + O2 -> Hydrogen peroxide + Orotate | cytosol | 1.3.99.11 | WP_054951571.1 and WP_074011095.1 | -
ORPT: Orotate phosphoribosyltransferase | Orotidine 5'-phosphate + Diphosphate <-> Orotate + 5-Phospho-alpha-D-ribose 1-diphosphate | cytosol | 2.4.2.10 | WP_082415858.1 | -
GLUPRT: Glutamine phosphoribosyldiphosphate amidotransferase | L-Glutamine + H2O + 5-Phospho-alpha-D-ribose 1-diphosphate -> L-Glutamate + Diphosphate + 5-Phospho-beta-D-ribosylamine | cytosol | 2.4.2.14 | WP_054950859.1 | -
PRAGSr: Phosphoribosylglycinamide synthase | ATP + Glycine + 5-Phospho-beta-D-ribosylamine <-> ADP + N1-(5-Phospho-D-ribosyl)glycinamide + H+ + Phosphate | cytosol | 6.3.4.13 | WP_054950856.1 | -
IMPD: IMP dehydrogenase | H2O + IMP + NAD+ -> H+ + NADH + Xanthosine 5'-phosphate | cytosol | 1.1.1.205 | WP_054950253.1 or WP_054951094.1 | -
GMPS2: GMP synthase | ATP + L-Glutamine + H2O + Xanthosine 5'-phosphate -> AMP + L-Glutamate + GMP + 2 H+ + Diphosphate | cytosol | 6.3.5.2 | WP_054950869.1 | -
GK2: Guanylate kinase  GMPdATP | DATP + GMP <-> DADP + GDP | cytosol | 2.7.4.8 | WP_054949944.1 | -
OMPDC: Orotidine-5'-phosphate decarboxylase | H+ + Orotidine 5'-phosphate -> CO2 + UMP | cytosol | 4.1.1.23 | WP_054951569.1 | -
PRASCSi: Phosphoribosylaminoimidazolesuccinocarboxamide synthase | 5-amino-1-(5-phospho-D-ribosyl)imidazole-4-carboxylate + L-Aspartate + ATP -> (S)-2-[5-Amino-1-(5-phospho-D-ribosyl)imidazole-4-carboxamido]succinate + ADP + H+ + Phosphate | cytosol | 6.3.2.6 | WP_054950861.1 | -

Genes: WP_054950862.1, WP_054951351.1, WP_054951131.1, WP_054950857.1, WP_074011096.1, WP_054951164.1, WP_054951571.1, WP_074011095.1, WP_054949964.1, WP_054950858.1, WP_054949944.1, WP_054950859.1, WP_054950869.1, WP_054950253.1, WP_054951094.1, WP_054951569.1, WP_082415858.1, WP_054950856.1, WP_074011177.1, WP_054950861.1